One subsystem of AGORA2 Escherichia coli O104 H4 str GOS2, a genome-scale metabolic model of Escherichia coli O104 H4 str GOS2, version 2.01: 30 reactions and 42 genes.

reaction | equation | compartment | EC | gene rule | PMID
homoserine O-succinyltransferase | L-homoserine + Succinyl-CoA -> Coenzyme A + O-Succinyl-L-homoserine | cytosol | 2.3.1.46 | 1038927.5.93.peg | -
O-succinylhomoserine lyase reversible | L-cysteine + O-Succinyl-L-homoserine <-> L-cystathionine + proton + Succinate | cytosol | 4.2.99.9 | IQC_RS0114835 or WP_001297633.1 | -
cystathionine b-lyase | L-cystathionine + Water -> L-homocysteine + Ammonium + Pyruvate | cytosol | 4.4.1.8 | 1038927.5.303_18.peg | -
Adenosylhomocysteinase | S-Adenosyl-L-homocysteine + Water <-> Adenosine + L-homocysteine | cytosol | 3.3.1.1 | WP_001007142.1 | -
Cystathionine Beta-Synthase | L-homocysteine + L-serine -> L-cystathionine + Water | cytosol | 4.2.1.22 | 1038927.5.3240_5.peg or 1038927.5.3247_7.peg | -
Methionine Synthase | 5-Methyltetrahydrofolate + L-homocysteine -> proton + L-methionine + 5,6,7,8-Tetrahydrofolate | cytosol | 2.1.1.13 | 1038927.5.87.peg | -
Methionine Adenosyltransferase | ATP + Water + L-methionine -> S-Adenosyl-L-methionine + hydrogenphosphate + Diphosphate | cytosol | 2.5.1.6 | IQC_RS1000000131770 or IQC_RS0120685 | -
Methyltransferase | 5 Methyltetrahydropteroyltri L glutamate + S-Adenosyl-L-homocysteine + proton <-> S-Adenosyl-L-methionine + Tetrahydropteroyltri L glutamate | cytosol | 2.1.1.- | IQC_RS0100570 or WP_000153961.1 | -
S-adenosyl-L-methionine:(S)-coclaurine-N-methyltransferase | S-Adenosyl-L-methionine + (S)-Coclaurine <-> S-Adenosyl-L-homocysteine + proton + (S)-N-Methylcoclaurine | cytosol | - | IQC_RS0124545 or WP_001286556.1 | -
S-adenosylhomocysteine nucleosidase reversible | S-Adenosyl-L-homocysteine + Water <-> Adenine + S-Ribosyl-L-homocysteine | cytosol | 3.2.2.9 | IQC_RS0103215 and IQC_RS0103215 | -
S-ribosylhomocysteine cleavage enzyme | S-Ribosyl-L-homocysteine -> 4,5-dihydroxy-2,3-pentanedione + L-homocysteine | cytosol | 4.4.1.21 | WP_001130210.1 or IQC_RS0117755 | -
5 methyltetrahydropteroyltriglutamate homocysteine S methyltransferase | 5 Methyltetrahydropteroyltri L glutamate + L-homocysteine -> L-methionine + Tetrahydropteroyltri L glutamate | cytosol | 2.1.1.14 | 1038927.5.114_18.peg | -
methionine g lyase | Water + L-methionine -> 2-Oxobutanoate + Methanethiol + Ammonium | cytosol | 4.4.1.11 | IQC_RS0114015 | -
O-succinylhomoserine lyase (elimination), reversible | Water + O-Succinyl-L-homoserine <-> 2-Oxobutanoate + proton + Ammonium + Succinate | cytosol | 4.2.99.9 | IQC_RS0114835 or WP_001297633.1 | -
L-methionine methanethiol-lyase | L-methionine <-> 2-Aminobut-2-enoate + Methanethiol | cytosol | - | IQC_RS0114015 | -
L-methionine-S-oxide reductase, reversible | L-Methionine Sulfoxide + Reduced thioredoxin <-> Water + L-methionine + Oxidized thioredoxin | cytosol | 1.8.4.13, 1.8.4.14 | IQC_RS0121385 | -
cysteine synthase (Thiosulfate) | O-Acetyl-L-serine + Reduced thioredoxin + thiosulfate(2-) <-> Acetate + L-cysteine + proton + Sulfite + Oxidized thioredoxin | cytosol | 2.5.1.47 | IQC_RS0116345 | -
Cysteine Desulfhydrase | L-cysteine + Water -> Hydrogen sulfide + Ammonium + Pyruvate | cytosol | 4.4.1.1 | IQC_RS0101550 or WP_001315867.1 | -
cysteine synthase | O-Acetyl-L-serine + Hydrogen sulfide -> Acetate + L-cysteine + proton | cytosol | 2.5.1.47 | 1038927.5.3240_5.peg or 1038927.5.3247_7.peg | -
Cysteine Transaminase | 2-Oxoglutarate + L-cysteine <-> L-glutamate + 3-mercaptopyruvate | cytosol | 2.6.1.1, 2.6.1.3 | WP_000612044.1 | -
2-keto-4-methylthiobutyrate transamination | 2-keto-4-methylthiobutyrate + L-glutamate -> 2-Oxoglutarate + L-methionine | cytosol | 2.6.1.5, 2.6.1.57 | IQC_RS0113085 | -
3-Mercaptopyruvate:Cyanide Sulfurtransferase | 3-mercaptopyruvate + Sulfite -> Pyruvate + thiosulfate(2-) | cytosol | 2.8.1.2 | IQC_RS0102235 or WP_000951213.1 | -
3-sulfolactate bisulfite-lyase | 3-Sulfolactate <-> proton + Pyruvate + Sulfite | cytosol | - | IQC_RS0122810 or WP_001237796.1 | -
3-Mercaptolactate:NAD+ Oxidoreductase | 3-Mercaptolactate + Nicotinamide adenine dinucleotide <-> proton + 3-mercaptopyruvate + Nicotinamide adenine dinucleotide - reduced | cytosol | 1.1.1.27 | IQC_RS0112170 | -
3-Mercaptopyruvate Sulfurtransferase | hydrogen cyanide + 3-mercaptopyruvate -> proton + Pyruvate + thiocyanate | cytosol | 2.8.1.2 | IQC_RS0102235 or WP_000951213.1 | -
O-Acetyl-L-homoserine succinate-lyase (adding cysteine) | O-Acetyl-L-homoserine + L-cysteine -> Acetate + L-cystathionine + proton | cytosol | 2.5.1.48 | 1038927.5.2946.peg | -
S-adenosyl-L-methionine:S-adenosyl-L-methionine 3-amino-3-carboxypropyltransferase | 3 S-Adenosyl-L-methionine <-> 3 5-Methylthioadenosine + 4 proton + Nicotianamine | cytosol | - | IQC_RS0116345 | -
RE3009C | Phosphoadenosine phosphosulfate + Reduced thioredoxin -> 2 proton + adenosine 3,5-bismonophosphate(4-) + Sulfite + Oxidized thioredoxin | cytosol | - | (IQC_RS0120460 and unknown gene) or (WP_000213043.1 or WP_000526492.1) | -
Serine acetyltransferase (EC 2.3.1.30) | Acetyl-CoA + L-serine -> O-Acetyl-L-serine + Coenzyme A | cytosol | 2.3.1.30 | 1038927.5.2428_1.peg or 1038927.5.4065_1.peg or 1038927.5.989_4.peg | -
L-Serine Ammonia-Lyase Ec:4.3.1.17 | L-serine -> Ammonium + Pyruvate | cytosol | 4.3.1.17 | WP_000624298.1 or WP_000622115.1 or ((IQC_RS0118200 or IQC_RS0115510 or IQC_RS0117335) and (IQC_RS0118200 or IQC_RS0117335 or IQC_RS0115510)) | -

Subsystem: Methionine and cysteine metabolism